Organism: Rattus norvegicus
Category: Metabolic
Propagated by homology from PW025606

Summary:
A triglyceride (TG, triacylglycerol, TAG, or triacylglyceride) is an ester derived from glycerol and three fatty acids. Triglycerides are the main constituents of body fat in humans and other animals, as well as vegetable fat. They are also present in the blood to enable the bidirectional transference of adipose fat and blood glucose from the liver, and are a major component of human skin oils. (Wikipedia) De novo biosynthesis of triglycerides is also known as the phosphatidic acid pathway, and it is mainly associated with the liver and adipose tissue. All membrane-localized enzymes are coloured dark green in the image. First, dihydroxyacetone phosphate (or glycerone phosphate) from glycolysis is used by the cytosolic enzyme glycerol-3-phosphate dehydrogenase [NAD(+)] to synthesize sn-glycerol 3-phosphate. Second, the mitochondrial outer membrane enzyme glycerol-3-phosphate acyltransferase esterifies an acyl-group to the sn-1 position of sn-glycerol 3-phosphate to form 1-acyl-sn-glycerol 3-phosphate (lysophosphatidic acid or LPA). The next three steps are localized to the endoplasmic reticulum membrane. The enzyme 1-acyl-sn-glycerol-3-phosphate acyltransferase converts LPA into phosphatidic acid (1,2-diacyl-sn-glycerol 3-phosphate) by esterifying an acyl-group to the sn-2 position of the glycerol backbone. Next, magnesium-dependent phosphatidate phosphatase catalyzes the conversion of phosphatidic acid into diacylglycerol. Last, the enzyme diacylglycerol O-acyltransferase synthesizes triacylglycerol from diacylglycerol and a fatty acyl-CoA.

Reactions among these elements:
1. Dihydroxyacetone phosphate + NADH => Glycerol 3-phosphate + NAD; catalysed by Glycerol-3-phosphate dehydrogenase [NAD(+)], cytoplasmic
2. Arachidonyl-CoA + Glycerol 3-phosphate => Coenzyme A + LysoPA(20:4(5Z,8Z,11Z,14Z)/0:0); catalysed by Glycerol-3-phosphate acyltransferase (Gpat2)
3. LysoPA(20:4(5Z,8Z,11Z,14Z)/0:0) + Pentadecanoyl-CoA => Coenzyme A + PA(20:4(5Z,8Z,11Z,14Z)/15:0); catalysed by 1-Acyl-sn-glycerol-3-phosphate acyltransferase
4. PA(20:4(5Z,8Z,11Z,14Z)/15:0) + Water => DG(20:4(5Z,8Z,11Z,14Z)/15:0/0:0) + Phosphate; catalysed by Phosphatidate phosphatase
5. DG(20:4(5Z,8Z,11Z,14Z)/15:0/0:0) + Adrenoyl-CoA => TG(20:4(5Z,8Z,11Z,14Z)/15:0/22:4(7Z,10Z,13Z,16Z)) + Coenzyme A; catalysed by Diacylglycerol O-acyltransferase

Proteins:
Glycerol-3-phosphate dehydrogenase [NAD(+)], cytoplasmic (Gpd1, Q5I0F4)

Metabolites:
Adrenoyl-CoA; Arachidonyl-CoA; Coenzyme A; DG(20:4(5Z,8Z,11Z,14Z)/15:0/0:0); Dihydroxyacetone phosphate; Glycerol 3-phosphate; Hydrogen Ion; LysoPA(20:4(5Z,8Z,11Z,14Z)/0:0); NAD; NADH; PA(20:4(5Z,8Z,11Z,14Z)/15:0); Pentadecanoyl-CoA; Phosphate; TG(20:4(5Z,8Z,11Z,14Z)/15:0/22:4(7Z,10Z,13Z,16Z)); Water

Pathway: De Novo Triacylglycerol Biosynthesis TG(20:4(5Z,8Z,11Z,14Z)/15:0/22:4(7Z,10Z,13Z,16Z)) (PW174993)